AGORA2 Staphylococcus aureus subsp aureus CIGC341D: Methionine and cysteine metabolism
Organism: Staphylococcus aureus subsp aureus CIGC341D
19 reactions and 20 genes.

- 5 Methyltetrahydropteroyltri L glutamate + S-Adenosyl-L-homocysteine + H+ <=> S-Adenosyl-L-methionine + Tetrahydropteroyltri L glutamate in the cytosol. Methyltransferase (EC 2.1.1.-), encoded by DH45_RS08995. MetaNetX MNXR29256.
- S-Adenosyl-L-homocysteine + H2O <=> Adenine + S-Ribosyl-L-homocysteine in the cytosol. S-adenosylhomocysteine nucleosidase reversible (EC 3.2.2.9), encoded by DH45_RS16535 and DH45_RS16535. MetaNetX MNXR579.
- S-Ribosyl-L-homocysteine => 4,5-dihydroxy-2,3-pentanedione + L-homocysteine in the cytosol. S-ribosylhomocysteine cleavage enzyme (EC 4.4.1.21), encoded by DH45_RS19145. MetaNetX MNXR4623.
- L-homocysteine + L-serine => L-cystathionine + H2O in the cytosol. Cystathionine Beta-Synthase (EC 4.2.1.22), encoded by 931456.3.1050_8.peg or 931456.3.1104_5.peg. Rhea 10115; KEGG R01290; MetaNetX MNXR97019.
- L-cystathionine + H2O => 2-Oxobutanoate + L-cysteine + Ammonium in the cytosol. Cystathionine G-Lyase (EC 4.4.1.1), encoded by DH45_RS09470. Rhea 14008; KEGG R01001; MetaNetX MNXR97012.
- H2O + O-Succinyl-L-homoserine <=> 2-Oxobutanoate + H+ + Ammonium + Succinate in the cytosol. O-succinylhomoserine lyase (elimination), reversible (EC 4.2.99.9), encoded by DH45_RS09010. MetaNetX MNXR84197.
- L-cysteine + O-Succinyl-L-homoserine <=> L-cystathionine + H+ + Succinate in the cytosol. O-succinylhomoserine lyase reversible (EC 4.2.99.9), encoded by DH45_RS09010. MetaNetX MNXR15065.
- L-cystathionine + H2O => L-homocysteine + Ammonium + Pyruvate in the cytosol. cystathionine b-lyase (EC 4.4.1.8), encoded by DH45_RS09005. MetaNetX MNXR93712.
- 5-Methyltetrahydrofolate + L-homocysteine => H+ + L-methionine + 5,6,7,8-Tetrahydrofolate in the cytosol. Methionine Synthase (EC 2.1.1.13), no gene assigned. Rhea 11175; KEGG R00946; MetaNetX MNXR101481.
- ATP + H2O + L-methionine => S-Adenosyl-L-methionine + phosphate + Diphosphate in the cytosol. Methionine Adenosyltransferase (EC 2.5.1.6), encoded by DH45_RS17545. Rhea 21083; KEGG R00177; MetaNetX MNXR101407.
- L-Methionine Sulfoxide + Reduced thioredoxin <=> H2O + L-methionine + Oxidized thioredoxin in the cytosol. L-methionine-S-oxide reductase, reversible (EC 1.8.4.13, 1.8.4.14), encoded by DH45_RS06955 or DH45_RS15380. MetaNetX MNXR83306.
- O-Acetyl-L-serine + Reduced thioredoxin + thiosulfate(2-) <=> Acetate + L-cysteine + H+ + Sulfite + Oxidized thioredoxin in the cytosol. cysteine synthase (Thiosulfate) (EC 2.5.1.47), encoded by DH45_RS07825 or DH45_RS09770. MetaNetX MNXR82091.
- L-cysteine + H2O => Hydrogen sulfide + Ammonium + Pyruvate in the cytosol. Cysteine Desulfhydrase (EC 4.4.1.1), encoded by DH45_RS09470 or DH45_RS09005. MetaNetX MNXR82085.
- O-Acetyl-L-serine + Hydrogen sulfide => Acetate + L-cysteine + H+ in the cytosol. cysteine synthase (EC 2.5.1.47), encoded by 931456.3.1050_8.peg or 931456.3.1104_5.peg. MetaNetX MNXR30965.
- O-Acetyl-L-homoserine + L-cysteine => Acetate + L-cystathionine + H+ in the cytosol. O-Acetyl-L-homoserine succinate-lyase (adding cysteine) (EC 2.5.1.48), encoded by 931456.3.954.peg. MetaNetX MNXR79604.
- 5 Methyltetrahydropteroyltri L glutamate + L-homocysteine => L-methionine + Tetrahydropteroyltri L glutamate in the cytosol. 5 methyltetrahydropteroyltriglutamate homocysteine S methyltransferase (EC 2.1.1.14), encoded by 931456.3.951_18.peg. MetaNetX MNXR7613.
- Acetyl-CoA + L-homoserine <=> O-Acetyl-L-homoserine + CoA in the cytosol. homoserine O-trans-acetylase (EC 2.3.1.31), encoded by 931456.3.598.peg. MetaNetX MNXR3046.
- Acetyl-CoA + L-serine => O-Acetyl-L-serine + CoA in the cytosol. Serine acetyltransferase (EC 2.3.1.30), encoded by 931456.3.1122_1.peg or 931456.3.2176_3.peg. MetaNetX MNXR4808.
- L-serine => Ammonium + Pyruvate in the cytosol. L-Serine Ammonia-Lyase Ec:4.3.1.17, encoded by DH45_RS06260 and DH45_RS06265. MetaNetX MNXR84190.

Genes: DH45_RS08995, DH45_RS16535, DH45_RS09470, DH45_RS09005, 931456.3.1050_8.peg, 931456.3.1104_5.peg, DH45_RS07825, DH45_RS09770, 931456.3.598.peg, DH45_RS17545, 931456.3.954.peg, DH45_RS06955, DH45_RS15380, 931456.3.951_18.peg, DH45_RS19145, 931456.3.1122_1.peg, 931456.3.2176_3.peg, DH45_RS09010, DH45_RS06260, DH45_RS06265